PlantCoreMetabolism v1.3.0 (lisa-schoenherr/BHAC_C3_C4_model): Exchange and demand reactions
Organism: an organism or community that the file does not name
16 reactions.

Boundary reactions, extracellular, both ways: CAII; Photon; H2O; CARBON-DIOXIDE; OXYGEN-MOLECULE; MGII; Nitrate; KI.

Boundary reactions, extracellular, leaves the system: H+; Sucrose; beta-D-Glucose.

Boundary reactions, extracellular, enters the system: Pi; Sulfate.

Boundary reactions, biomass, enters the system: Palmitate.

Boundary reactions, extracellular, closed by default: NH3.

Boundary reactions, cytoplasm, enters the system: H+.